Terpenoid backbone biosynthesis in Prevotella sp. CAG:520 (metagenomic species pangenome msp_0123)
Subsystem of Gut microbiome atlas model msp_0123, a genome-scale metabolic model of Prevotella sp. CAG:520 (metagenomic species pangenome msp_0123). It holds 16 reactions.
The model file names no subsystems; reactions are grouped by the subsystem or pathway that their identifiers have in BiGG, VMH, KEGG or MetaCyc, so a group may be only a fragment of its pathway.

1. (R)-Mevalonate:NAD+ oxidoreductase (CoA-acetylating), EC 1.1.1.88
   2 NAD + CoA + Mevalonic acid ⇌ 2 NADH + 2 H+ + HMG-CoA  (cytosol)

2. ATP:(R)-5-phosphomevalonate phosphotransferase, EC 2.7.4.2
   ATP + 5-phosphomevalonate ⇌ ADP + 5-diphosphomevalonate  (cytosol)

3. ATP:(R)-5-diphosphomevalonate carboxy-lyase (dehydrating), EC 4.1.1.33
   ATP + 5-diphosphomevalonate → ADP + Phosphate + CO2 + Isopentenyldiphosphate  (cytosol)

4. Isopentenyl-diphosphate delta3-delta2-isomerase, EC 5.3.3.2
   Isopentenyldiphosphate ⇌ DMAPP  (cytosol)

5. Dimethylallyl-diphosphate:isopentenyl-diphosphate, EC 2.5.1.1, 2.5.1.10, 2.5.1.29
   Isopentenyldiphosphate + DMAPP → PPi + Geranyldiphosphate  (cytosol)

6. Geranyl-diphosphate:isopentenyl-diphosphate geranyltrans-transferase, EC 2.5.1.1, 2.5.1.10, 2.5.1.29
   Isopentenyldiphosphate + Geranyldiphosphate → PPi + Farnesyldiphosphate  (cytosol)

7. trans,trans-Farnesyl-diphosphate:isopentenyl-diphosphate, EC 2.5.1.29
   Isopentenyldiphosphate + Farnesyldiphosphate → PPi + Geranylgeranyl diphosphate  (cytosol)

8. Hexaprenyl-pyrophosphate-synthase, EC 2.5.1.83
   3 Isopentenyldiphosphate + Farnesyldiphosphate → 3 PPi + all-trans-Hexaprenyl diphosphate  (cytosol)

9. di-trans,poly-cis-Decaprenyl-diphosphate:isopentenyl-diphosphate, EC 2.5.1.31
   7 Isopentenyldiphosphate + trans,trans,cis-Geranylgeranyl diphosphate → 7 PPi + Bactoprenyl diphosphate  (cytosol)

10. CTP: 2-C-Methyl-D-erythritol 4-phosphate cytidylyltransferase, EC 2.7.7.60
   CTP + 2-C-methyl-D-erythritol4-phosphate ⇌ PPi + 4--cytidine5-diphospho-2-C-methyl-D-erythritol  (cytosol)

11. ATP: 4-(Cytidine 5'-diphospho)-2-C-methyl-D-erythritol, EC 2.7.1.148
   ATP + 4--cytidine5-diphospho-2-C-methyl-D-erythritol ⇌ ADP + 2-phospho-4--cytidine5-diphospho-2-C-methyl-D-erythritol  (cytosol)

12. 2-Phospho-4-(cytidine 5'-diphospho)-2-C-methyl-D-erythritol, EC 4.6.1.12
   CMP + 2-C-methyl-D-erythritol2-4-cyclodiphosphate → 2-phospho-4--cytidine5-diphospho-2-C-methyl-D-erythritol  (cytosol)

13. 1-Deoxy-D-xylulose-5-phosphate isomeroreductase, EC 1.1.1.267
   NADP + 2-C-methyl-D-erythritol4-phosphate ⇌ NADPH + H+ + 1-deoxy-D-xylulose5-phosphate  (cytosol)

14. (E)-4-hydroxy-3-methylbut-2-en-1-yl-diphosphate:oxidized ferredoxinoxidoreductase (hydrating), EC 1.17.7.1
   2-C-methyl-D-erythritol2-4-cyclodiphosphate + 2 Reducedferredoxin ⇌ H2O + 1-Hydroxy-2-methyl-2-butenyl 4-diphosphate + 2 Oxidizedferredoxin  (cytosol)

15. isopentenyl-diphosphate:NAD(P)+ oxidoreductase, EC 1.17.1.2
   NADPH + H+ + 1-Hydroxy-2-methyl-2-butenyl 4-diphosphate → H2O + NADP + Isopentenyldiphosphate  (cytosol)

16. 1-hydroxy-2-methyl-2-(E)-butenyl 4-diphosphate reductase (dmpp), EC 1.17.1.2
   NADH + H+ + 1-Hydroxy-2-methyl-2-butenyl 4-diphosphate → H2O + NAD + DMAPP  (cytosol)